AGORA2 Enterococcus faecalis TX0630: Starch and sucrose metabolism
Organism: Enterococcus faecalis TX0630
13 reactions and 22 genes.

- cellobiose + H2O → 2 D-glucose in the cytosol. 1,4-beta-D-Glucan glucohydrolase (EC 3.2.1.21), encoded by WP_002388949.1 or HMPREF9511_RS10825 or HMPREF9511_RS07815 or HMPREF9511_RS14370 or HMPREF9511_RS10800 or HMPREF9511_RS15800.
- 2 D-Glucose 1-phosphate + H+ ⇌ Alpha-D-Glucose 1,6-bisphosphate + D-glucose in the cytosol. D Glucose 1 phosphate D glucose 1 phosphate 6 phosphotransferase, encoded by WP_002385349.1.
- H2O + alpha-Methyl-D-glucoside ⇌ D-glucose + methanol in the cytosol. beta-glucosidase (methyl-alpha-D-glucoside) (EC 3.2.1.21), encoded by HMPREF9511_RS14370 or HMPREF9511_RS10800 or HMPREF9511_RS15800 or HMPREF9511_RS10825 or HMPREF9511_RS07815 or WP_002388949.1.
- H2O + beta-Methylglucoside ⇌ D-glucose + methanol in the cytosol. beta-glucosidase (EC 3.2.1.21), encoded by HMPREF9511_RS07815 or HMPREF9511_RS10825 or HMPREF9511_RS10800 or HMPREF9511_RS15800 or HMPREF9511_RS14370 or WP_002388949.1.
- Maltose + phosphate ⇌ beta D-Glucose 1-phosphate + D-glucose in the cytosol. Maltose phosphorylase (EC 2.4.1.8), encoded by (HMPREF9511_RS16100 or WP_002363314.1) and unknown gene.
- phosphate + Trehalose ⇌ beta D-Glucose 1-phosphate + D-glucose in the cytosol. alpha,alpha-Trehalose:orthophosphate beta-D-glucosyltransferase (EC 2.4.1.64), encoded by unknown gene and (HMPREF9511_RS16100 or WP_002363314.1).
- 2 Sucrose ⇌ 1F-beta-D-Fructosylsucrose + D-glucose in the cytosol. Sucrose:sucrose 1F-beta-D-fructosyltransferase, encoded by HMPREF9511_RS06830 or WP_002356538.1.
- H2O + Sucrose 6-phosphate → D-Fructose + D-Glucose 6-phosphate in the cytosol. beta-fructofuranosidase (EC 3.2.1.26), no gene assigned.
- phosphate + alpha,alpha-Trehalose 6-phosphate ⇌ D-Glucose 1-phosphate + D-Glucose 6-phosphate in the cytosol. trehalose 6-phosphate:phosphate b-D-glucosyltransferase (EC 2.4.1.216), encoded by HMPREF9511_RS17150.
- 3-Phospho-D-glyceroyl phosphate + D-Glucose 1-phosphate → 3-Phospho-D-glycerate + Alpha-D-Glucose 1,6-bisphosphate in the cytosol. 3 phospho D glyceroyl phosphate alpha D glucose 1 phosphate 6 phosphotransferase, encoded by HMPREF9511_RS15675.
- H2O + Maltose → 2 D-glucose in the cytosol. Alpha-Glucosidase (EC 3.2.1.20), encoded by (WP_002380230.1 or HMPREF9511_RS11325 or WP_002393391.1 or WP_002380231.1) or WP_002393369.1.
- H2O + Maltose 6-phosphate → D-Glucose 6-phosphate + D-glucose in the cytosol. maltose-6-phosphate hydrolase (EC 3.2.1.122), no gene assigned.
- Acetyl-CoA + Maltose ⇌ Acetyl-maltose + CoA in the cytosol. maltose O-acetyltransferase (EC 2.3.1.79), encoded by WP_002363448.1 or HMPREF9511_RS13150 or HMPREF9511_RS06405 or HMPREF9511_RS18490.